Pseudomonas_SEED_model (YongNie-PKU/GSMM-models): Pentose and glucuronate interconversions
Organism: an organism or community that the file does not name
8 reactions and 16 genes.
The model file names no subsystems; reactions are grouped by the subsystem or pathway that their identifiers have in BiGG, VMH, KEGG or MetaCyc, so a group may be only a fragment of its pathway.

1. L-ribulose-5-phosphate 4-epimerase, EC 5.1.3.4
   L-ribulose-5-phosphate <-> D-Xylulose5-phosphate  (cytosol_0)
   Genes: QKJ37374.1

2. ATP:D-xylulose 5-phosphotransferase, EC 2.7.1.17
   ATP + D-Lyxulose <-> ADP + H+ + D-Xylulose5-phosphate  (cytosol_0)
   Genes: QKJ35972.1

3. L Arabinose aldose ketose isomerase, EC 5.3.1.4
   L-Arabinose <-> L-Ribulose  (cytosol_0)
   Genes: QKJ34827.1 or QKJ38031.1 or QKJ34472.1 or QKJ33585.1 or QKJ37137.1

4. D xylose aldose ketose isomerase, EC 5.3.1.5
   Xylose <-> D-Lyxulose  (cytosol_0)
   Genes: QKJ36411.1 or QKJ37798.1

5. UTP:alpha-D-glucose-1-phosphate uridylyltransferase, EC 2.7.7.9
   UTP + Glucose-1-phosphate <-> PPi + UDP-glucose  (cytosol_0)
   Genes: QKJ36489.1

6. UDP glucose NAD plus 6 oxidoreductase, EC 1.1.1.22
   H2O + 2 NAD + UDP-glucose <-> 2 NADH + 3 H+ + UDPglucuronate  (cytosol_0)
   Genes: QKJ35233.1 or QKJ36939.1

7. L-ribulose-5-phosphate 3-epimerase, EC 5.-.-.-, 5.1.3.1, 5.1.3.22
   L-ribulose-5-phosphate <-> L-Xylulose 5-phosphate  (cytosol_0)
   Genes: QKJ36454.1 or QKJ37368.1 or QKJ35350.1

8. L xylulose 1 phosphate glycolaldehyde lyase glycerone phosphate forming, EC 4.1.2.19
   L-Xylulose 1-phosphate <-> Glycerone-phosphate + Glycolaldehyde  (cytosol_0)
   Genes: QKJ35728.1

Genes: QKJ35233.1, QKJ36939.1, QKJ35972.1, QKJ37374.1, QKJ34827.1, QKJ38031.1, QKJ34472.1, QKJ33585.1, QKJ37137.1, QKJ36411.1, QKJ37798.1, QKJ36489.1, QKJ36454.1, QKJ37368.1, QKJ35350.1, QKJ35728.1